Fatty Acid Degradation in an organism or community that the file does not name
Subsystem of Saureus_iSB619 (cnapy-org/metabolic-pathway-maps), a genome-scale metabolic model of an organism or community that the file does not name. It holds 4 reactions.
The model file names no subsystems; reactions are grouped by the subsystem or pathway that their identifiers have in BiGG, VMH, KEGG or MetaCyc, so a group may be only a fragment of its pathway.

1. acyl-CoA dehydrogenase (hexanoyl-CoA), EC 1.3.1.44
   H+ + trans-Hex-2-enoyl-CoA + Nicotinamide adenine dinucleotide - reduced <-> Hexanoyl-CoA (n-C6:0CoA) + Nicotinamide adenine dinucleotide  (cytosol)

2. acyl-CoA dehydrogenase (tetradecanoyl-CoA), EC 1.3.99.3
   Nicotinamide adenine dinucleotide + Tetradecanoyl-CoA (n-C14:0CoA) <-> H+ + Nicotinamide adenine dinucleotide - reduced + trans-Tetradec-2-enoyl-CoA  (cytosol)

3. acyl-CoA dehydrogenase (butanoyl-CoA), EC 1.3.1.44, 1.3.1.9, 1.3.99.2
   Crotonoyl-CoA + H+ + Nicotinamide adenine dinucleotide - reduced <-> Butanoyl-CoA + Nicotinamide adenine dinucleotide  (cytosol)

4. acyl-CoA dehydrogenase (octanoyl-CoA), EC 1.3.99.3
   Nicotinamide adenine dinucleotide + Octanoyl-CoA (n-C8:0CoA) <-> H+ + Nicotinamide adenine dinucleotide - reduced + trans-Oct-2-enoyl-CoA  (cytosol)